Inositol phosphate metabolism - Pseudonocardia sp. HH130629-09
KEGG pathway pseh00562
Organism: Pseudonocardia sp. HH130629-09 (Prokaryotes > Bacteria > Actinomycetota > Pseudonocardia)
Projected from a reference pathway through KEGG orthologs, so not all of it need apply to this organism.
Class: Metabolism > Carbohydrate metabolism

Reactions:
* 1D-myo-Inositol 3-phosphate => myo-Inositol. 1D-myo-Inositol 3-phosphate + H2O <=> myo-Inositol + Orthophosphate (R01187, EC 3.1.3.25). Catalysed by myo-inositol-1(or 4)-monophosphatase: XF36_14500, XF36_00625, XF36_25105.
* Inositol 1-phosphate => myo-Inositol. Inositol 1-phosphate + H2O <=> myo-Inositol + Orthophosphate (R01185, EC 3.1.3.25). Catalysed by myo-inositol-1(or 4)-monophosphatase: XF36_14500, XF36_00625, XF36_25105.
* 3-Oxopropanoate => Acetyl-CoA. 3-Oxopropanoate + CoA + NAD+ <=> Acetyl-CoA + CO2 + NADH + H+ (R00705, EC 1.2.1.18, 1.2.1.27). Catalysed by malonate-semialdehyde dehydrogenase (acetylating) / methylmalonate-semialdehyde dehydrogenase: XF36_11390, XF36_04520.
* 3-Oxopropanoate => Acetyl-CoA. 3-Oxopropanoate + CoA + NADP+ <=> Acetyl-CoA + CO2 + NADPH + H+ (R00706, EC 1.2.1.18). Catalysed by malonate-semialdehyde dehydrogenase (acetylating) / methylmalonate-semialdehyde dehydrogenase: XF36_11390, XF36_04520.
* Glycerone phosphate => D-Glyceraldehyde 3-phosphate. D-Glyceraldehyde 3-phosphate <=> Glycerone phosphate (R01015, EC 5.3.1.1). Catalysed by triosephosphate isomerase (TIM): XF36_11225.
* 1D-myo-Inositol 3-phosphate => 1-Phosphatidyl-1D-myo-inositol 3-phosphate. 1D-myo-Inositol 3-phosphate + CDP-diacylglycerol <=> 1-Phosphatidyl-1D-myo-inositol 3-phosphate + CMP (R13328, EC 2.7.8.-). Catalysed by phosphatidylinositol phosphate synthase: XF36_11815.
* myo-Inositol 4-phosphate => myo-Inositol. myo-Inositol 4-phosphate + H2O <=> myo-Inositol + Orthophosphate (R01186, EC 3.1.3.25). Catalysed by myo-inositol-1(or 4)-monophosphatase: XF36_14500, XF36_00625, XF36_25105.
* D-Glucose 6-phosphate <=> 1D-myo-Inositol 3-phosphate (R07324, EC 5.5.1.4). Catalysed by myo-inositol-1-phosphate synthase: XF36_27545.
